Bacterial secretion system - Lacticaseibacillus paracasei subsp. paracasei 8700:2
KEGG pathway lpi03070
Organism: Lacticaseibacillus paracasei subsp. paracasei 8700:2 (Prokaryotes > Bacteria > Bacilli > Lacticaseibacillus)
Derived from the reference map by orthology, which does not show that the pathway is active here.
Class: Environmental Information Processing > Membrane transport

## Genes
LBPG_02210: preprotein translocase subunit SecE [K03073]
LBPG_00145: preprotein translocase subunit SecG [K03075]
LBPG_02393: preprotein translocase subunit SecY [K03076]
LBPG_01253: preprotein translocase subunit YajC [K03210]
LBPG_02838: preprotein translocase subunit YajC [K03210]
LBPG_00955: membrane protein chaperone OxaA [K03217]
LBPG_01533: membrane protein chaperone OxaA [K03217]
LBPG_00100: preprotein translocase subunit SecA [K03070; EC 7.4.2.8]
LBPG_00880: signal recognition particle-docking protein FtsY [K03110]
LBPG_00877: signal recognition particle protein Ffh [K03106; EC 3.6.5.4]
LBPG_04119: TrsK protein [K03205; EC 7.4.2.8]
